Cardiolipin Biosynthesis CL(i-13:0/i-20:0/a-21:0/i-17:0) (SMP0059586, PW060525)

Organism: Homo sapiens
Category: Disease

Summary
Cardiolipin (CL) is an important component of the inner mitochondrial membrane where it constitutes about 20% of the total lipid composition. It is essential for the optimal function of numerous enzymes that are involved in mitochondrial energy metabolism. (Wikipedia) Cardiolipin biosynthesis occurs mainly in the mitochondria, but there also exists an alternative synthesis route for CDP-diacylglycerol that takes place in the endoplasmic reticulum. This second route may supplement this pathway. All membrane-localized enzymes are coloured dark green in the image. First, dihydroxyacetone phosphate (or glycerone phosphate) from glycolysis is used by the cytosolic enzyme glycerol-3-phosphate dehydrogenase [NAD(+)] to synthesize sn-glycerol 3-phosphate. Second, the mitochondrial outer membrane enzyme glycerol-3-phosphate acyltransferase esterifies an acyl-group to the sn-1 position of sn-glycerol 3-phosphate to form 1-acyl-sn-glycerol 3-phosphate (lysophosphatidic acid or LPA). Third, the enzyme 1-acyl-sn-glycerol-3-phosphate acyltransferase converts LPA into phosphatidic acid (PA or 1,2-diacyl-sn-glycerol 3-phosphate) by esterifying an acyl-group to the sn-2 position of the glycerol backbone. PA is then transferred to the inner mitochondrial membrane to continue cardiolipin synthesis. Fourth, magnesium-dependent phosphatidate cytidylyltransferase catalyzes the conversion of PA into CDP-diacylglycerol. Fifth, CDP-diacylglycerol--glycerol-3-phosphate 3-phosphatidyltransferase synthesizes phosphatidylglycerophosphate (PGP). Sixth, phosphatidylglycerophosphatase and protein-tyrosine phosphatase dephosphorylates PGP to form phosphatidylglycerol (PG). Last, cardiolipin synthase catalyzes the synthesis of cardiolipin by transferring a phosphatidyl group from a second CDP-diacylglycerol to PG. It requires a divalent metal cation cofactor. Newly synthesized cardiolipins undergo remodeling, a process carried out by the enzyme tafazzin. A mutated tafazzin gene disrupts this post-synthetic remodeling and causes Barth syndrome (BTHS), an X-linked human disease (PMID: 16973164). BTHS patients seem to lack acyl specificity and consequently, many potential cardiolipin species can exist (PMID: 16226238).

Proteins
Phosphatidate cytidylyltransferase 2 (CDS2, O95674); Cardiolipin synthase (CRLS1, Q9UJA2); CDP-diacylglycerol--glycerol-3-phosphate 3-phosphatidyltransferase, mitochondrial (PGS1, Q32NB8); Glycerol-3-phosphate acyltransferase 1, mitochondrial (GPAM, Q9HCL2); Glycerol-3-phosphate dehydrogenase [NAD(+)], cytoplasmic (GPD1, P21695); Phosphatidylglycerophosphatase and protein-tyrosine phosphatase 1 (PTPMT1, Q8WUK0); 1-acyl-sn-glycerol-3-phosphate acyltransferase epsilon (AGPAT5, Q9NUQ2)

Metabolites
CDP-DG(a-21:0/i-17:0); CDP-DG(i-13:0/i-20:0); CL(i-13:0/i-20:0/a-21:0/i-17:0); Coenzyme A; Cytidine monophosphate; Cytidine triphosphate; Dihydroxyacetone phosphate; Glycerol 3-phosphate; Hydrogen Ion; Isoeicosanoyl-CoA; Isotridecanoyl-CoA; LPA(i-13:0/0:0); NAD; NADH; PA(i-13:0/i-20:0); PG(i-13:0/i-20:0); PGP(i-13:0/i-20:0); Phosphate; Pyrophosphate; Water

Reactions
1. NADH + Dihydroxyacetone phosphate + Hydrogen Ion => NAD + Glycerol 3-phosphate; catalysed by Glycerol-3-phosphate dehydrogenase [NAD(+)], cytoplasmic (GPD1)
2. Isotridecanoyl-CoA + Glycerol 3-phosphate => Coenzyme A + LPA(i-13:0/0:0); catalysed by Glycerol-3-phosphate acyltransferase 1, mitochondrial (GPAM)
3. LPA(i-13:0/0:0) + Isoeicosanoyl-CoA => Coenzyme A + PA(i-13:0/i-20:0); catalysed by 1-acyl-sn-glycerol-3-phosphate acyltransferase epsilon (AGPAT5)
4. Cytidine triphosphate + PA(i-13:0/i-20:0) => CDP-DG(i-13:0/i-20:0) + Pyrophosphate; catalysed by Phosphatidate cytidylyltransferase 2 (CDS2); EC 2.7.7.41
5. CDP-DG(i-13:0/i-20:0) + Glycerol 3-phosphate => Cytidine monophosphate + PGP(i-13:0/i-20:0); catalysed by CDP-diacylglycerol--glycerol-3-phosphate 3-phosphatidyltransferase, mitochondrial (PGS1); EC 2.7.8.5
6. Water + PGP(i-13:0/i-20:0) => PG(i-13:0/i-20:0) + Phosphate; catalysed by Phosphatidylglycerophosphatase and protein-tyrosine phosphatase 1 (PTPMT1)
7. PG(i-13:0/i-20:0) + CDP-DG(a-21:0/i-17:0) => Cytidine monophosphate + CL(i-13:0/i-20:0/a-21:0/i-17:0); catalysed by Cardiolipin synthase (CRLS1)

Linked pathways
Glycolysis via Dihydroxyacetone phosphate

References
PMID 16678169, PMID 21173190, PMID 22409430, PMID 18238778, PMID 16460752, PMID 24549054, PMID 7772607, PMID 14702039, PMID 17974005